Lysine biosynthesis in an organism or community that the file does not name
Subsystem of gapfilled_cpd03422_c0 (C-CoMP-STC/GEM-mit1002), a genome-scale metabolic model of an organism or community that the file does not name. It holds 13 reactions and 10 genes.
The model file names no subsystems; reactions are grouped by the subsystem or pathway that their identifiers have in BiGG, VMH, KEGG or MetaCyc, so a group may be only a fragment of its pathway.

- Pyruvate + L-Aspartate4-semialdehyde <-> H2O + H+ + (2S,4S)-4-Hydroxy-2,3,4,5-tetrahydrodipicolinate in the cytosol. L-aspartate-4-semialdehyde hydro-lyase [adding pyruvate and cyclizing; (2S,4S)-4-hydroxy-2,3,4,5-tetrahydrodipicolinate-forming] (EC 4.3.3.7), encoded by 165 or 2122.
- H2O + NADP + tetrahydrodipicolinate <-> NADPH + H+ + (2S,4S)-4-Hydroxy-2,3,4,5-tetrahydrodipicolinate in the cytosol. 2,3,4,5-tetrahydrodipicolinate:NADP+ 4-oxidoreductase, encoded by 1412.
- H2O + NAD + tetrahydrodipicolinate <-> NADH + H+ + (2S,4S)-4-Hydroxy-2,3,4,5-tetrahydrodipicolinate in the cytosol. 2,3,4,5-tetrahydrodipicolinate:NAD+ 4-oxidoreductase (EC 1.17.1.8), encoded by 1412.
- L-2-Amino-6-oxopimelate -> H2O + H+ + tetrahydrodipicolinate in the cytosol. rxn03012 (EC 3.5.99.-), no gene assigned.
- H2O + Succinyl-CoA + tetrahydrodipicolinate -> CoA + N-Succinyl-L-2-amino-6-oxopimelate in the cytosol. Succinyl-CoA:2,3,4,5-tetrahydropyridine-2,6-dicarboxylate N-succinyltransferase (EC 2.3.1.117), encoded by 975.
- L-Glutamate + N-Succinyl-L-2-amino-6-oxopimelate -> 2-Oxoglutarate + N-Succinyl-L-2,6-diaminopimelate in the cytosol. N-Succinyl-L-2,6-diaminoheptanedioate:2-oxoglutarate amino-transferase (EC 2.6.1.17), no gene assigned.
- 2-Oxoglutarate + L-2-Aminoadipate <-> L-Glutamate + 2-Oxoadipate in the cytosol. L-2-Aminoadipate:2-oxoglutarate aminotransferase (EC 2.6.1.39), no gene assigned.
- H2O + N-Succinyl-L-2,6-diaminopimelate <-> Succinate + LL-2,6-Diaminopimelate in the cytosol. N-Succinyl-LL-2,6-diaminoheptanedioate amidohydrolase (EC 3.5.1.18), encoded by 1482 or 2663.
- LL-2,6-Diaminopimelate <-> meso-2,6-Diaminopimelate in the cytosol. LL-2,6-Diaminoheptanedioate 2-epimerase (EC 5.1.1.7), encoded by 153.
- ATP + meso-2,6-Diaminopimelate + UDP-N-acetylmuramoyl-L-alanyl-D-glutamate -> ADP + Phosphate + H+ + UDP-N-acetylmuramoyl-L-alanyl-D-gamma-glutamyl-meso-2-6-diaminopimelate in the cytosol. UDP-N-acetylmuramoyl-L-alanyl-D-glutamate:(L)-meso-2,6-diaminoheptanedioate gamma-ligase (ADP-forming) (EC 6.3.2.13), encoded by 2927.
- ATP + Ala-Ala + UDP-N-acetylmuramoyl-L-alanyl-D-gamma-glutamyl-meso-2-6-diaminopimelate -> ADP + Phosphate + H+ + UDP-N-acetylmuramoyl-L-alanyl-D-glutamyl-6-carboxy-L-lysyl-D-alanyl- D-alanine in the cytosol. UDP-N-acetylmuramoyl-L-alanyl-D-glutamyl-meso-2,6-diaminoheptanedioate:D-alanyl-D-alanine ligase(ADP-forming) (EC 6.3.2.10, 6.3.2.15), encoded by 2926.
- H+ + meso-2,6-Diaminopimelate -> CO2 + L-Lysine in the cytosol. meso-2,6-diaminoheptanedioate carboxy-lyase (L-lysine-forming) (EC 4.1.1.20), encoded by 154.
- NADP + tetrahydrodipicolinate <-> NADPH + H+ + Dihydrodipicolinate in the cytosol. 2,3,4,5-Tetrahydrodipicolinate:NADP+ oxidoreductase (EC 1.3.1.26), encoded by 1412.

Genes: 153, 2927, 154, 2926, 975, 1412, 1482, 2663, 165, 2122